pyrimidine deoxyribonucleotide phosphorylation in an organism or community that the file does not name
Subsystem of output_pathwaytools_CFT073 (PaulineGHG/aucomana), a genome-scale metabolic model of an organism or community that the file does not name. It holds 4 reactions and 3 genes.

1. Thymidylate kinase (DTMPKI-RXN)
   ATP + dTMP => ADP + dTDP  (cytosol)
   Genes: c1370

2. Nucleoside diphosphate kinase (DTDPKIN-RXN)
   dTDP + ATP => dTTP + ADP  (cytosol)
   Genes: c3041

3. Cytidylate kinase (RXN-7913)
   ATP + dCMP => ADP + dCDP  (cytosol)
   Genes: c1048

4. Nucleoside diphosphate kinase (DCDPKIN-RXN)
   dCDP + ATP => dCTP + ADP  (cytosol)
   Genes: c3041